One subsystem of Model Exported from COBRA Toolbox (emilpaulitz/PCM), a genome-scale metabolic model of an organism or community that the file does not name: 4 reactions.

1. L-ornithine:2-oxo-acid aminotransferase, EC 2.6.1.13
   alpha-Ketoglutarate, 2-Oxoglutarate + L-Ornithine + H+, proton + 0.447201 prot_standard => Glutamate + L-glutamic  (chloroplast)
   Note: Evidence and GPR from Uniprot or BRENDA

2. L-ornithine:2-oxo-acid aminotransferase (reversible), EC 2.6.1.13
   Glutamate + L-glutamic + 0.447201 prot_standard => alpha-Ketoglutarate, 2-Oxoglutarate + L-Ornithine + H+, proton  (chloroplast)
   Note: Evidence and GPR from Uniprot or BRENDA

3. (spontaneous) (reversible)
   H2O, water + H+, proton + (S)-1-pyrroline-5-carboxylate => L-glutamic  (chloroplast)

4. (spontaneous)
   L-glutamic => H2O, water + H+, proton + (S)-1-pyrroline-5-carboxylate  (chloroplast)

Subsystem: MetaCyc:L-proline biosynthesis III (from L-ornithine)